trehalose biosynthesis IV in an organism or community that the file does not name
Subsystem of Fischerella-sp-NIES-3754 (paromita98/RECONSTRUCTION-OF-GENOME-SCALE-METABOLIC-MODEL), a genome-scale metabolic model of an organism or community that the file does not name. It holds 3 reactions and 1 gene.

reaction | equation | compartment | EC | gene rule | PMID
Maltose alpha-D-glucosylmutase | Maltose <-> TRHL | cytosol | 5.4.99.16 | NZ_AP017305_1_5035318_5036946 | -
Maltose alpha-D-glucosylmutase | alpha-Maltose <-> TRHL | cytosol | 5.4.99.16 | NZ_AP017305_1_5035318_5036946 | -
Maltose alpha-D-glucosylmutase | beta-Maltose <-> TRHL | cytosol | 5.4.99.16 | NZ_AP017305_1_5035318_5036946 | -